TCA cycle in an organism or community that the file does not name
Subsystem of SRR9206504.asm1 (Gibbons-Lab/2021_microbiome_course_data), a genome-scale metabolic model of an organism or community that the file does not name. It holds 5 reactions and 10 genes.
The model file names no subsystems; reactions are grouped by the subsystem or pathway that their identifiers have in BiGG, VMH, KEGG or MetaCyc, so a group may be only a fragment of its pathway.

reaction | equation | compartment | EC | gene rule | PMID
FRD5 | Fumarate + Menaquinol 6 => Menaquinone 6 + Succinate | cytosol | 1.3.99.1 | - | -
OOR3r: 2-oxoglutarate synthase (rev) | 2-Oxoglutarate + CoA + Oxidized ferredoxin => H+ + CO2 + Reduced ferredoxin + Succinyl-CoA | cytosol | 1.2.7.3 | k141_11_351 and k141_11_352 | -
PC: Pyruvate carboxylase | ATP + Bicarbonate + Pyruvate => ADP + H+ + Oxaloacetate + Phosphate | cytosol | 6.4.1.1 | k141_11_196 or k141_34_103 or k141_74_7 or k141_74_8 or k141_85_41 or (k141_74_8 and k141_85_41) | -
PDHcr: Pyruvate dehydrogenase (dihydrolipoamide dehydrogenase) reversible | Dihydrolipoamide + NAD+ => H+ + Lipoamide + NADH | cytosol | 1.8.1.4 | k141_25_29 or k141_5_57 or k141_66_97 | -
AKGDa: Oxoglutarate dehydrogenase (lipoamide) | 2-Oxoglutarate + H+ + Lipoamide <=> CO2 + S Succinyldihydrolipoamide | cytosol | 1.2.4.2 | - | -